A KEGG organism pathway
Organism: Shewanella putrefaciens 200 (Prokaryotes > Bacteria > other Gammaproteobacteria > Shewanella)
The steps and any description are KEGG's general ones. This genome's genes are matched to them by orthology.

## Reaction sequence 1
(1) Nitrate => Nitrite. Nitrite + Acceptor + H2O <=> Nitrate + Reduced acceptor (R00798, EC 1.7.99.-). Catalysed by nitrate reductase (cytochrome): Sput200_2088, Sput200_3259; nitrate reductase (cytochrome), electron transfer subunit: Sput200_2087, Sput200_3262. Alternatively: 2 Ferrocytochrome + Nitrate <=> 2 Ferricytochrome + Nitrite + H2O (R03071, EC 1.9.6.1). Catalysed by nitrate reductase (cytochrome): Sput200_2088, Sput200_3259.
(2) Nitrite => Ammonia. Ammonia + 2 H2O + 6 Ferricytochrome c <=> Nitrite + 6 Ferrocytochrome c + 6 H+ (R05712, EC 1.7.2.2). Catalysed by nitrite reductase (cytochrome c-552): Sput200_0617, Nitrite reductase (cytochrome (Sput200_2562), Nitrite reductase (cytochrome (Sput200_3617).

## Further reactions
- Nitric oxide => Nitrous oxide. 2 Nitric oxide + 2 Ferrocytochrome c + 2 H+ <=> Nitrous oxide + 2 Ferricytochrome c + H2O (R00294, EC 1.7.2.5). Catalysed by nitric oxide reductase subunit B: Sput200_3181.

This pathway is Nitrogen cycle - Shewanella putrefaciens 200.
KEGG pathway shp01310
Class: Pathway map

This map is essentially the same as map00910 Nitrogen metabolism, but an emphasis here is how chemical compounds are transformed as a biogeochemical cycle and how different microorganisms are involved in specific transformation processes represented by KEGG module M numbers. They include: nitrogen fixation of converting atmospheric nitrogen to ammonia by diazotrophs, such as Rhizobium and Klebsiella, nitrification or oxidation of ammonia to nitrite and nitrate by denitrifying bacteria, such as Nitrosospira, denitrification or reduction of nitrate ultimately to molecular nitrogen by denitrifying bacteria, such as Pseudomonas, dissimilatory nitrate reduction from nitrate to ammonia by many bacteria including Enterobacteria, and annamox or anaerobic ammonium oxidation for conversion of nitrite and ammonium ion directly to molecular nitrogen by certain Planctomycetota. In the nitrogen cycle, eukaryotes are involved only in the energy-consuming assimilatory nitrate reduction. More details of organism groups responsible for each transformation step can be viewed from Taxonomy mapping.
